One subsystem of akk_GCF_018847135.1 (Zhangjyfree/fast-mic-manuscript), a genome-scale metabolic model of an organism or community that the file does not name: 5 reactions and 2 genes.

1. D-glucose-6-phosphate aldose-ketose-isomerase, EC 5.3.1.9
   D-glucose-6-phosphate <=> D-fructose-6-phosphate  (cytosol)
   Genes: NZ_CP072025_1_2215

2. beta-D-Glucose 6-phosphate ketol-isomerase, EC 5.3.1.9
   beta-D-Glucose 6-phosphate <=> D-fructose-6-phosphate  (cytosol)
   Genes: NZ_CP072025_1_2215

3. sucrose glucohydrolase, EC 3.2.1.20
   H2O + Sucrose => D-Glucose + D-Fructose  (cytosol)
   Genes: NZ_CP072025_1_2337

4. alpha-D-Glucose 6-phosphate ketol-isomerase, EC 5.3.1.9
   D-glucose-6-phosphate <=> beta-D-Glucose 6-phosphate  (cytosol)
   Genes: NZ_CP072025_1_2215

5. alpha-D-Glucose 6-phosphate ketol-isomerase, EC 5.3.1.9
   6-O-phosphonato-alpha-D-glucopyranose <=> 6-O-phosphonato-beta-D-fructofuranose  (cytosol)
   Genes: NZ_CP072025_1_2215

Genes: NZ_CP072025_1_2215, NZ_CP072025_1_2337

Subsystem: sucrose degradation III (sucrose invertase)